A KEGG organism pathway
Organism: Escherichia coli O26:H11 11368 (EHEC) (Prokaryotes > Bacteria > Enterobacteria > Escherichia)
Genes are placed on KEGG's reference pathway by orthology. The organism may not use every step.

Reaction sequence 1:
Step 1: Chorismate <=> Isochorismate (R01717, EC 5.4.4.2). Catalysed by isochorismate synthase: entC (ECO26_0668); menaquinone-specific isochorismate synthase: menF (ECO26_3256).
Step 2: Isochorismate => 2-Succinyl-5-enolpyruvyl-6-hydroxy-3-cyclohexene-1-carboxylate. Isochorismate + 2-Oxoglutarate <=> 2-Succinyl-5-enolpyruvyl-6-hydroxy-3-cyclohexene-1-carboxylate + CO2 (R08165, EC 2.2.1.9). Catalysed by 2-succinyl-5-enolpyruvyl-6-hydroxy-3-cyclohexene-1-carboxylate synthase: menD (ECO26_3255).
Step 3: 2-Succinyl-5-enolpyruvyl-6-hydroxy-3-cyclohexene-1-carboxylate => (1R,6R)-6-Hydroxy-2-succinylcyclohexa-2,4-diene-1-carboxylate. 2-Succinyl-5-enolpyruvyl-6-hydroxy-3-cyclohexene-1-carboxylate <=> (1R,6R)-6-Hydroxy-2-succinylcyclohexa-2,4-diene-1-carboxylate + Pyruvate (R08166, EC 4.2.99.20). Catalysed by 2-succinyl-6-hydroxy-2,4-cyclohexadiene-1-carboxylate synthase: yfbB (ECO26_3254).
Step 4: (1R,6R)-6-Hydroxy-2-succinylcyclohexa-2,4-diene-1-carboxylate => 2-Succinylbenzoate. 2-Succinylbenzoate + H2O <=> (1R,6R)-6-Hydroxy-2-succinylcyclohexa-2,4-diene-1-carboxylate (R04031, EC 4.2.1.113). Catalysed by o-succinylbenzoate synthase: menC (ECO26_3252).
Step 5: 2-Succinylbenzoate => 2-Succinylbenzoyl-CoA. ATP + 2-Succinylbenzoate + CoA <=> AMP + Diphosphate + 2-Succinylbenzoyl-CoA (R04030, EC 6.2.1.26). Catalysed by o-succinylbenzoate---CoA ligase: menE (ECO26_3251).
Step 6: 2-Succinylbenzoyl-CoA <=> 1,4-Dihydroxy-2-naphthoyl-CoA. 2-Succinylbenzoyl-CoA <=> 1,4-Dihydroxy-2-naphthoyl-CoA + H2O (R07263, EC 4.1.3.36). Catalysed by naphthoate synthase: menB (ECO26_3253).
Step 7: 1,4-Dihydroxy-2-naphthoyl-CoA => 1,4-Dihydroxy-2-naphthoate. 1,4-Dihydroxy-2-naphthoyl-CoA + H2O <=> 1,4-Dihydroxy-2-naphthoate + CoA (R07262, EC 3.1.2.28). Catalysed by 1,4-dihydroxy-2-naphthoyl-CoA hydrolase: ydiI (ECO26_2414).
Step 8: 1,4-Dihydroxy-2-naphthoate + all-trans-Polyprenyl diphosphate => Demethylmenaquinol. all-trans-Polyprenyl diphosphate + 1,4-Dihydroxy-2-naphthoate <=> Demethylmenaquinol + Diphosphate + CO2 (R10757, EC 2.5.1.74). Catalysed by 1,4-dihydroxy-2-naphthoate polyprenyltransferase: menA (ECO26_4655).
Step 9: Demethylmenaquinol => Menaquinol. Demethylmenaquinol + S-Adenosyl-L-methionine <=> Menaquinol + S-Adenosyl-L-homocysteine (R09736, EC 2.1.1.163). Catalysed by demethylmenaquinone methyltransferase / 2-methoxy-6-polyprenyl-1,4-benzoquinol methylase: ubiE (ECO26_4752).

Reaction sequence 2:
Step 1: Chorismate <=> 4-Hydroxybenzoate. 4-Hydroxybenzoate + Pyruvate <=> Chorismate (R01302, EC 4.1.3.40). Catalysed by chorismate lyase: ubiC (ECO26_5155).
Step 2: 4-Hydroxybenzoate + all-trans-Polyprenyl diphosphate => 4-Hydroxy-3-polyprenylbenzoate. all-trans-Polyprenyl diphosphate + 4-Hydroxybenzoate <=> 4-Hydroxy-3-polyprenylbenzoate + Diphosphate (R05000, EC 2.5.1.39). Catalysed by 4-hydroxybenzoate polyprenyltransferase: ubiA (ECO26_5156).
Step 3: 4-Hydroxy-3-polyprenylbenzoate => 2-Polyprenylphenol. 2-Polyprenylphenol + CO2 <=> 4-Hydroxy-3-polyprenylbenzoate (R04985, EC 4.1.1.98). Catalysed by 4-hydroxy-3-polyprenylbenzoate decarboxylase: ubiD (ECO26_4744); flavin prenyltransferase: ubiX (ECO26_3299), ECO26_3808.
Step 4: 2-Polyprenylphenol => 2-Polyprenyl-6-hydroxyphenol. 2-Polyprenylphenol + NADPH + H+ + Oxygen <=> 2-Polyprenyl-6-hydroxyphenol + NADP+ + H2O (R08768, EC 1.14.13.240). Catalysed by 2-polyprenylphenol 6-hydroxylase: visC (ECO26_3995).
Step 5: 2-Polyprenyl-6-hydroxyphenol => 2-Polyprenyl-6-methoxyphenol. 2-Polyprenyl-6-hydroxyphenol + S-Adenosyl-L-methionine <=> 2-Polyprenyl-6-methoxyphenol + S-Adenosyl-L-homocysteine (R08769, EC 2.1.1.222). Catalysed by 2-polyprenyl-6-hydroxyphenyl methylase / 3-demethylubiquinone-9 3-methyltransferase: ubiG (ECO26_3225).
Step 6: 2-Polyprenyl-6-methoxyphenol => 2-Methoxy-6-all-trans-polyprenyl-1,4-benzoquinol. 2-Polyprenyl-6-methoxyphenol + Oxygen <=> 2-Methoxy-6-all-trans-polyprenyl-1,4-benzoquinol + H2O (R12658, EC 1.14.13.-). Catalysed by 2-octaprenyl-6-methoxyphenol hydroxylase: ubiH (ECO26_3996).
Step 7: 2-Methoxy-6-all-trans-polyprenyl-1,4-benzoquinol => 5-Methoxy-2-methyl-3-(all-trans-polyprenyl)benzene-1,4-diol. S-Adenosyl-L-methionine + 2-Methoxy-6-all-trans-polyprenyl-1,4-benzoquinol <=> S-Adenosyl-L-homocysteine + 5-Methoxy-2-methyl-3-(all-trans-polyprenyl)benzene-1,4-diol (R09737, EC 2.1.1.201). Catalysed by demethylmenaquinone methyltransferase / 2-methoxy-6-polyprenyl-1,4-benzoquinol methylase: ubiE.
Step 8: 5-Methoxy-2-methyl-3-(all-trans-polyprenyl)benzene-1,4-diol => 3-Demethylubiquinol. 5-Methoxy-2-methyl-3-(all-trans-polyprenyl)benzene-1,4-diol + Reduced acceptor + Oxygen <=> 3-Demethylubiquinol + Acceptor + H2O (R12067, EC 1.14.99.60). Catalysed by 3-demethoxyubiquinol 3-hydroxylase: ubiF (ECO26_0737).
Step 9: 3-Demethylubiquinol => Ubiquinol. S-Adenosyl-L-methionine + 3-Demethylubiquinol <=> S-Adenosyl-L-homocysteine + Ubiquinol (R12657, EC 2.1.1.64). Catalysed by 2-polyprenyl-6-hydroxyphenyl methylase / 3-demethylubiquinone-9 3-methyltransferase: ubiG.

Reaction sequence 3:
Step 1: Chorismate <=> 4-Hydroxybenzoate. Reaction R01302 (ubiC), as in step 1 of reaction sequence 2.
Step 2: 4-Hydroxybenzoate + all-trans-Polyprenyl diphosphate => 4-Hydroxy-3-polyprenylbenzoate. Reaction R05000 (ubiA), as in step 2 of reaction sequence 2.
Step 3: 4-Hydroxy-3-polyprenylbenzoate => 2-Polyprenylphenol. Reaction R04985 (ubiD, ubiX, ECO26_3808), as in step 3 of reaction sequence 2.
Step 4: 2-Polyprenylphenol => 2-Polyprenyl-6-hydroxyphenol. 2-Polyprenylphenol + Prephenate + Acceptor <=> 2-Polyprenyl-6-hydroxyphenol + Phenylpyruvate + CO2 + Reduced acceptor (R13439, EC 1.97.1.15). Catalysed by 2-(all-trans-polyprenyl)phenol 6-hydroxylase (prephenate) UbiU: yhbU (ECO26_4263); 2-(all-trans-polyprenyl)phenol 6-hydroxylase (prephenate) UbiV: yhbV (ECO26_4264).
Step 5: 2-Polyprenyl-6-hydroxyphenol => 2-Polyprenyl-6-methoxyphenol. Reaction R08769 (ubiG), as in step 5 of reaction sequence 2.
Step 6: 2-Polyprenyl-6-methoxyphenol => 2-Methoxy-6-all-trans-polyprenyl-1,4-benzoquinol. 2-Polyprenyl-6-methoxyphenol + Prephenate + Acceptor <=> 2-Methoxy-6-all-trans-polyprenyl-1,4-benzoquinol + Phenylpyruvate + CO2 + Reduced acceptor (R13440, EC 1.97.1.15). Catalysed by 2-(all-trans-polyprenyl)phenol 6-hydroxylase (prephenate) UbiU: yhbU; 2-(all-trans-polyprenyl)phenol 6-hydroxylase (prephenate) UbiV: yhbV.
Step 7: 2-Methoxy-6-all-trans-polyprenyl-1,4-benzoquinol => 5-Methoxy-2-methyl-3-(all-trans-polyprenyl)benzene-1,4-diol. Reaction R09737 (ubiE), as in step 7 of reaction sequence 2.
Step 8: 5-Methoxy-2-methyl-3-(all-trans-polyprenyl)benzene-1,4-diol => 3-Demethylubiquinol. 5-Methoxy-2-methyl-3-(all-trans-polyprenyl)benzene-1,4-diol + Prephenate + Acceptor <=> 3-Demethylubiquinol + Phenylpyruvate + CO2 + Reduced acceptor (R13441, EC 1.97.1.15). Catalysed by 2-(all-trans-polyprenyl)phenol 6-hydroxylase (prephenate) UbiU: yhbU; 2-(all-trans-polyprenyl)phenol 6-hydroxylase (prephenate) UbiV: yhbV.
Step 9: 3-Demethylubiquinol => Ubiquinol. Reaction R12657 (ubiG), as in step 9 of reaction sequence 2.

Further reactions:
- Phylloquinone => Phylloquinol. Phylloquinone + NADH + H+ <=> Phylloquinol + NAD+ (R03816, EC 1.6.5.2). Catalysed by NAD(P)H dehydrogenase (quinone): ytfG (ECO26_5381).
- Links 2-Polyprenyl-3-methyl-6-methoxy-1,4-benzoquinone and 2-Polyprenyl-3-methyl-5-hydroxy-6-methoxy-1,4-benzoquinone. 2-Polyprenyl-3-methyl-6-methoxy-1,4-benzoquinone + Reduced acceptor + Oxygen <=> 2-Polyprenyl-3-methyl-5-hydroxy-6-methoxy-1,4-benzoquinone + Acceptor + H2O (R08775, EC 1.14.13.-). Catalysed by 3-demethoxyubiquinol 3-hydroxylase: ubiF.
- Menaquinone => Menaquinol. Menaquinone + H+ + NADH <=> Menaquinol + NAD+ (R02964, EC 1.6.5.2). Catalysed by NAD(P)H dehydrogenase (quinone): ytfG.
- 2-Polyprenyl-6-methoxyphenol + Oxygen <=> 2-Polyprenyl-6-methoxy-1,4-benzoquinone + H2O (R08773, EC 1.14.13.-). Catalysed by 2-octaprenyl-6-methoxyphenol hydroxylase: ubiH.
- 2-Polyprenyl-6-methoxy-1,4-benzoquinone + S-Adenosyl-L-methionine <=> 2-Polyprenyl-3-methyl-6-methoxy-1,4-benzoquinone + S-Adenosyl-L-homocysteine (R08774). Catalysed by demethylmenaquinone methyltransferase / 2-methoxy-6-polyprenyl-1,4-benzoquinol methylase: ubiE.

Other genes on the map:
- yhbT (ECO26_4262): predicted lipid carrier protein [K24843]

The pathway described above: Ubiquinone and other terpenoid-quinone biosynthesis - Escherichia coli O26:H11 11368 (EHEC)
KEGG pathway eoj00130
Class: Metabolism > Metabolism of cofactors and vitamins

Modules complete in this genome:
- Menaquinone biosynthesis, chorismate (+ polyprenyl-PP) => menaquinol (M00116)
- Ubiquinone biosynthesis, prokaryotes, chorismate (+ polyprenyl-PP) => ubiquinol (M00117)
- Ubiquinone biosynthesis, O2-independent, prokaryotes, chorismate (+ polyprenyl-PP) => ubiquinol (M00989)
